Mada85 (Talon-Jost/SynCom): inosine-5'-phosphate biosynthesis I
Organism: an organism or community that the file does not name
8 reactions and 4 genes.

reaction | equation | compartment | EC | gene rule | PMID
rxn00800_c0: N6-(1,2-dicarboxyethyl)AMP AMP-lyase (fumarate-forming) | Adenylosuccinate ⇌ AMP + Fumarate | cytosol | 4.3.2.2 | gnl_DSMZ_unitig_0_quiver_consensus_2944010_2945359 | -
rxn03136_c0: 1-(5'-Phosphoribosyl)-5-amino-4-(N-succinocarboxamide)-imidazole AMP-lyase | SAICAR ⇌ H+ + Fumarate + AICAR | cytosol | 4.3.2.2 | gnl_DSMZ_unitig_0_quiver_consensus_2944010_2945359 | -
rxn03137_c0: 10-Formyltetrahydrofolate:5'-phosphoribosyl-5-amino-4-imidazolecarboxamide formyltransferase | 10-Formyltetrahydrofolate + AICAR ⇌ Tetrahydrofolate + FAICAR | cytosol | 2.1.2.3 | gnl_DSMZ_unitig_0_quiver_consensus_2482473_2480887 | -
rxn00832_c0: IMP 1,2-hydrolase (decyclizing) | H2O + IMP ⇌ FAICAR | cytosol | 3.5.4.10 | gnl_DSMZ_unitig_0_quiver_consensus_2482473_2480887 | -
rxn05114_c0: 5-amino-1-(5-phospho-D-ribosyl)imidazole:carbon-dioxide ligase (ADP-forming) | ATP + H2CO3 + AIR → Phosphate + H+ + ADP + 5-phosphoribosyl-5-carboxyaminoimidazole | cytosol | 6.3.4.18 | gnl_DSMZ_unitig_0_quiver_consensus_2370666_2369515 | -
rxn05229_c0: NCAIR synthetase and NCAIR mutase | ATP + H2CO3 + AIR → Phosphate + H+ + ADP + 5'-Phosphoribosyl-4-carboxy-5-aminoimidazole | cytosol | 6.3.4.18 | gnl_DSMZ_unitig_0_quiver_consensus_2370666_2369515 | -
rxn03147_c0: 1-(5-Phosphoribosyl)-5-amino-4-carboxyimidazole:L-aspartate ligase (ADP-forming) | ATP + L-Aspartate + 5'-Phosphoribosyl-4-carboxy-5-aminoimidazole → Phosphate + H+ + ADP + SAICAR | cytosol | 6.3.2.6 | gnl_DSMZ_unitig_0_quiver_consensus_227754_228623 | -
rxn10053_c0: phosphoribosylaminoimidazole carboxylase (ATP-dependent) | H2O + CO2 + ATP + AIR → Phosphate + 2 H+ + ADP + 5'-Phosphoribosyl-4-carboxy-5-aminoimidazole | cytosol | 6.3.4.18 | gnl_DSMZ_unitig_0_quiver_consensus_2370666_2369515 | -